EMBL GEMs Flavonifractor plautii YL31: Folate Metabolism
Organism: Flavonifractor plautii YL31
10 reactions and 9 genes.
The model file names no subsystems; reactions are grouped by the subsystem or pathway that their identifiers have in BiGG, VMH, KEGG or MetaCyc, so a group may be only a fragment of its pathway.

- ATP + Formate + 5,6,7,8-Tetrahydrofolate → 10-Formyltetrahydrofolate + ADP + Phosphate in the cytosol. Formate-tetrahydrofolate ligase (EC 6.3.4.3), encoded by WP_065535765.1.
- H2O + 5,10-Methenyltetrahydrofolate ⇌ 10-Formyltetrahydrofolate + H+ in the cytosol. Methenyltetrahydrofolate cyclohydrolase (EC 3.5.4.9), encoded by WP_065534776.1 or WP_089413469.1.
- Glycolaldehyde + H2O + NAD+ → Glycolate + 2 H+ + NADH in the cytosol. Glycolaldehyde dehydrogenase (EC 1.2.1.21), encoded by WP_065535739.1.
- Glycine + NAD+ + 5,6,7,8-Tetrahydrofolate → CO2 + 5,10-Methylenetetrahydrofolate + NADH + Ammonium in the cytosol. Glycine Cleavage System (EC 2.1.2.10), encoded by gcvH.
- 5,10-Methylenetetrahydrofolate + NADP+ ⇌ 5,10-Methenyltetrahydrofolate + NADPH in the cytosol. Methylenetetrahydrofolate dehydrogenase (NADP) (EC 1.5.1.5), encoded by WP_065534776.1.
- H2O + 5,10-Methenyltetrahydrofolate → 5-Formyltetrahydrofolate + H+ in the cytosol. Tetrahydrofolate aminomethyltransferase (EC 2.1.2.10), encoded by WP_035299874.1.
- 5-Formyltetrahydrofolate + ATP → ADP + 5,10-Methenyltetrahydrofolate + Phosphate in the cytosol. 5 formethyltetrahydrofolate cyclo ligase (EC 6.3.3.2), encoded by WP_021630695.1.
- 2 H+ + 5,10-Methylenetetrahydrofolate + NADPH → 5-Methyltetrahydrofolate + NADP+ in the cytosol. 5 10 methylenetetrahydrofolatereductase  NADPH (EC 1.5.1.20), encoded by WP_084461969.1.
- 7,8-Dihydrofolate + NADP+ ⇌ NADPH + Folate in the cytosol. Dihydrofolate reductase, encoded by WP_065533928.1.
- NADPH + Folate → 7,8-Dihydrofolate + NADP+ in the cytosol. Folate reductase (EC 1.5.1.3), encoded by WP_065533928.1.

Genes: WP_065533928.1, WP_021630695.1, WP_065535765.1, WP_065535739.1, gcvH, WP_065534776.1, WP_089413469.1, WP_084461969.1, WP_035299874.1